Pentose and glucuronate interconversions in Citrobacter sp KTE30
Subsystem of AGORA2 Citrobacter sp KTE30, a genome-scale metabolic model of Citrobacter sp KTE30, version 2.01. It holds 17 reactions and 20 genes.

1. arabinose-5-phosphate isomerase, EC 5.3.1.13
   D-ribulose 5-phosphate(2-) <-> D-Arabinose 5-phosphate  (cytosol)
   Genes: WC1_RS03820 or WC1_RS19585

2. altronate hydrolase, EC 4.2.1.7
   D-Altronate -> 2-Dehydro-3-deoxy-D-gluconate + H2O  (cytosol)
   Genes: WC1_RS04330

3. 2-dehydro-3-deoxygluconokinase, EC 2.7.1.178, 2.7.1.45
   2-Dehydro-3-deoxy-D-gluconate + ATP -> 2-Dehydro-3-deoxy-D-gluconate 6-phosphate + ADP + H+  (cytosol)
   Genes: WC1_RS02425

4. L-arabinose isomerase, EC 5.3.1.4
   L-arabinose <-> L-Ribulose  (cytosol)
   Genes: WC1_RS20345

5. glucuronate isomerase (D-glucuronate), EC 5.3.1.12
   D-glucuronate <-> D-Fructuronate  (cytosol)
   Genes: WC1_RS04325

6. Mannonate oxidoreductase, EC 1.1.1.57
   D-Mannonate + NAD+ <-> D-Fructuronate + H+ + NADH  (cytosol)
   Genes: WC1_RS21010 or WC1_RS08825 or WC1_RS13020

7. glucuronate isomerase (D-galacturonate), EC 5.3.1.12
   D-Galacturonate <-> D-Tagaturonate  (cytosol)
   Genes: WC1_RS04325

8. tagaturonate reductase, EC 1.1.1.58
   D-Altronate + NAD+ <-> H+ + NADH + D-Tagaturonate  (cytosol)
   Genes: WC1_RS12890 or WC1_RS20850

9. 3-keto-L-gulonate 6-phosphate decarboxylase, EC 4.1.1.85
   3-keto-L-gulonate-6-phosphate + H+ -> CO2 + L-Xylulose 5-phosphate  (cytosol)
   Genes: WC1_RS21560

10. L-ribulose-5-phosphate 3-epimerase, EC 5.1.3.22, 5.-.-.-
   L-Ribulose 5-phosphate <-> L-Xylulose 5-phosphate  (cytosol)
   Genes: WC1_RS21555

11. Lacaldehyde reductase (R-propane-1,2-diol forming), NADPH, EC 1.1.1.21
   H+ + (R)-lactaldehyde + NADPH <-> (R)-propane-1,2-diol + NADP+  (cytosol)
   Genes: WC1_RS09735

12. D-mannonate hydrolyase, EC 4.2.1.8
   D-Mannonate -> 2-Dehydro-3-deoxy-D-gluconate + H2O  (cytosol)
   Genes: WC1_RS08830 or WC1_RS21015

13. L-ribulose-phosphate 4-epimerase, EC 5.1.3.4
   L-Ribulose 5-phosphate <-> D-xylulose 5-phosphate(2-)  (cytosol)
   Genes: WC1_RS20350

14. Rhamnulokinase, EC 2.7.1.5
   ATP + L-xylulose <-> ADP + H+ + L-Xylulose 1-phosphate  (cytosol)
   Genes: WC1_RS00535

15. xylose isomerase, EC 5.3.1.5
   aldehydo-D-xylose <-> D-xylulose  (cytosol)
   Genes: WC1_RS02245

16. 3-Dehydro-L-gulonate:NAD+ 2-oxidoreductase, EC 1.1.1.130
   3-dehydro-L-gulonate + NADP+ <-> (4R,5S)-4,5,6-trihydroxy-2,3-dioxohexanoate + H+ + NADPH  (cytosol)
   Genes: WC1_RS02210

17. 2,3 dioxo-L-gulonate reductase, EC 1.1.1.-
   (4R,5S)-4,5,6-trihydroxy-2,3-dioxohexanoate + H+ + NADH -> 3-dehydro-L-gulonate + NAD+  (cytosol)
   Genes: WC1_RS02210